# Aminobenzoate degradation - Acinetobacter baumannii AB5075-UW
KEGG pathway aban00627
Organism: Acinetobacter baumannii AB5075-UW (Prokaryotes > Bacteria > other Gammaproteobacteria > Acinetobacter)
The steps and any description are KEGG's general ones. This genome's genes are matched to them by orthology.
Class: Metabolism > Xenobiotics biodegradation and metabolism

Anthranilate degradation, anthranilate => catechol (module M00637, complete in this genome)
(1) Anthranilate => Catechol. Anthranilate + Oxygen + NADH + H+ <=> Catechol + Ammonia + CO2 + NAD+ (R00823, EC 1.14.12.1). Catalysed by anthranilate 1,2-dioxygenase (deaminating, decarboxylating) large subunit: antA (ABUW_2081); anthranilate 1,2-dioxygenase (deaminating, decarboxylating) small subunit: antB (ABUW_2082); anthranilate 1,2-dioxygenase reductase component: antC (ABUW_2083). Alternatively: Anthranilate + Oxygen + NADPH + H+ <=> Catechol + Ammonia + CO2 + NADP+ (R00825, EC 1.14.12.1). Catalysed by anthranilate 1,2-dioxygenase (deaminating, decarboxylating) large subunit: antA; anthranilate 1,2-dioxygenase (deaminating, decarboxylating) small subunit: antB; anthranilate 1,2-dioxygenase reductase component: antC.

Further reactions
4-Hydroxy-3-methoxy-benzaldehyde => Vanillate. 4-Hydroxy-3-methoxy-benzaldehyde + NAD+ + H2O <=> Vanillate + NADH + H+ (R05699, EC 1.2.1.67). Catalysed by vanillin dehydrogenase: hcaB (ABUW_2779).
Vanillate => 3,4-Dihydroxybenzoate. Vanillate + Oxygen + NADH + H+ <=> 3,4-Dihydroxybenzoate + NAD+ + H2O + Formaldehyde (R05274, EC 1.14.13.82). Catalysed by vanillate monooxygenase: vanA (ABUW_2773); vanillate monooxygenase ferredoxin subunit: vanB (ABUW_2774).
Links Ferulate and Feruloyl-CoA. Ferulate + CoA + ATP <=> Feruloyl-CoA + Products of ATP breakdown (R05744, EC 6.2.1.34). Catalysed by trans-feruloyl-CoA synthase: hcaC (ABUW_2780).
Crotonoyl-CoA => (S)-3-Hydroxybutanoyl-CoA. (S)-3-Hydroxybutanoyl-CoA <=> Crotonoyl-CoA + H2O (R03026, EC 4.2.1.17). Catalysed by enoyl-CoA hydratase: dcaE (ABUW_2468), caiD (ABUW_2530), ABUW_3779.
Thiobenzamide => Thiobenzamide S-oxide. Thiobenzamide + Oxygen + NADPH + H+ <=> Thiobenzamide S-oxide + NADP+ + H2O (R07836, EC 1.14.13.-). Catalysed by monooxygenase: ABUW_0433, ABUW_1978.
Thiobenzamide S-oxide => Thiobenzamide S,S-dioxide. Thiobenzamide S-oxide + NADPH + H+ + Oxygen <=> Thiobenzamide S,S-dioxide + NADP+ + H2O (R07837, EC 1.14.13.-). Catalysed by monooxygenase: ABUW_0433, ABUW_1978.
Benzamide => Benzoate. Benzamide + H2O <=> Benzoate + Ammonia (R05590, EC 3.5.1.4). Catalysed by amidase: ABUW_1857.

Other genes on the map
hcaA (ABUW_2778): (GenBank) enoyl-CoA hydratase/isomerase [K18383; EC 4.1.2.61]

Modules complete in this genome
Anthranilate degradation, anthranilate => catechol (M00637)
